lane121s003951_bin.1.p (franciscozorrilla/soil_auxo): Murein Recycling
Organism: an organism or community that the file does not name
6 reactions and 5 genes.
The model file names no subsystems; reactions are grouped by the subsystem or pathway that their identifiers have in BiGG, VMH, KEGG or MetaCyc, so a group may be only a fragment of its pathway.

reaction | equation | compartment | EC | gene rule | PMID
MDDEP2pp: Murein D,D-endopeptidase (murein3px4p) (periplasm) | H2O + Two disacharide linked murein units, tripeptide crosslinked tetrapeptide (A2pm->D-ala) (middle of chain) => Two linked disacharide tetrapeptide and tripeptide murein units (uncrosslinked, middle of chain) | periplasm | - | NODE_31_length_33509_cov_187_734177_3 | -
MLTGY2pp: Murein lytic transglycosylase (murein4p3p) (periplasm) | Two linked disacharide tetrapeptide and tripeptide murein units (uncrosslinked, middle of chain) => N-Acetyl-D-glucosamine(anhydrous)N-Acetylmuramyl-tripeptide + N-Acetyl-D-glucosamine(anhydrous)N-Acetylmuramyl-tetrapeptide | periplasm | - | - | -
AGM3PApp: N-Acetyl-D-glucosamine(anhydrous)N-Acetylmuramyl-tripeptide amidase (periplasm) | N-Acetyl-D-glucosamine(anhydrous)N-Acetylmuramyl-tripeptide + H2O => L-alanine-D-glutamate-meso-2,6-diaminoheptanedioate + N-Acetyl-D-glucosamine(anhydrous)N-Acetylmuramic acid | periplasm | - | NODE_1_length_525736_cov_128_760177_360 | -
3PEPTabcpp: Tripeptide (LalaDgluMdap) transport via ABC system (periplasm) | L-alanine-D-glutamate-meso-2,6-diaminoheptanedioate [periplasm] + ATP [cytosol] + H2O [cytosol] => L-alanine-D-glutamate-meso-2,6-diaminoheptanedioate [cytosol] + ADP [cytosol] + H+ [cytosol] + Phosphate [cytosol] | several | - | NODE_27_length_59006_cov_164_394899_27 and NODE_27_length_59006_cov_164_394899_28 and NODE_6_length_196624_cov_139_665368_171 | -
UM3PL: UDP-N-acetylmuramate:L-alanyl-gamma-D-glutamyl-meso-diaminopimelate ligase | L-alanine-D-glutamate-meso-2,6-diaminoheptanedioate + ATP + UDP-N-acetylmuramate => ADP + H+ + Phosphate + UDP-N-acetylmuramoyl-L-alanyl-D-gamma-glutamyl-meso-2,6-diaminopimelate | cytosol | - | - | -
AGM4PApp: N-Acetyl-D-glucosamine(anhydrous)N-Acetylmuramyl-tetrapeptide amidase (periplasm) | N-Acetyl-D-glucosamine(anhydrous)N-Acetylmuramyl-tetrapeptide + H2O => L-alanine-D-glutamate-meso-2,6-diaminoheptanedioate-D-alanine + N-Acetyl-D-glucosamine(anhydrous)N-Acetylmuramic acid | periplasm | - | NODE_1_length_525736_cov_128_760177_360 | -

Genes: NODE_27_length_59006_cov_164_394899_27, NODE_27_length_59006_cov_164_394899_28, NODE_6_length_196624_cov_139_665368_171, NODE_1_length_525736_cov_128_760177_360, NODE_31_length_33509_cov_187_734177_3